. (ModelSEED/MicrobiomeNotebooks): Thiamine metabolism
Organism: Veillonella dispar ATCC 17748
7 reactions and 4 genes.
The model file names no subsystems; reactions are grouped by the subsystem or pathway that their identifiers have in BiGG, VMH, KEGG or MetaCyc, so a group may be only a fragment of its pathway.

1. ATP:4-amino-5-hydroxymethyl-2-methylpyrimidine 5-phosphotransferase (rxn02484_c0), EC 2.7.1.49
   ATP + Toxopyrimidine → ADP + H+ + 4-Amino-5-phosphomethyl-2-methylpyrimidine  (cytosol)
   Genes: NBPJEL_01490 or NBPJEL_01490

2. ATP:4-amino-2-methyl-5-phosphomethylpyrimidine phosphotransferase (rxn03108_c0), EC 2.7.4.7
   ATP + H+ + 4-Amino-5-phosphomethyl-2-methylpyrimidine → ADP + 4-Amino-2-methyl-5-diphosphomethylpyrimidine  (cytosol)
   Genes: NBPJEL_01490

3. 2-methyl-4-amino-5-hydroxymethylpyrimidine-diphosphate:4-methyl-5-(2-phosphoethyl)-thiazole 2-methyl-4-aminopyridine-5-methenyltransferase (rxn02305_c0), EC 2.5.1.3
   4-Methyl-5--2-phosphoethyl-thiazole + 4-Amino-2-methyl-5-diphosphomethylpyrimidine → PPi + Thiamine phosphate  (cytosol)
   Genes: NBPJEL_01495

4. ATP:thiamin-phosphate phosphotransferase (rxn00438_c0), EC 2.7.4.16
   ATP + H+ + Thiamine phosphate → ADP + TPP  (cytosol)
   Genes: NBPJEL_04220

5. thiamine-phosphate diphosphorylase (rxn23042_c0), EC 2.5.1.3
   2 H+ + 4-Amino-2-methyl-5-diphosphomethylpyrimidine + 2-(2-Carboxy-4-methylthiazol-5-yl)ethyl phosphate → CO2 + PPi + Thiamine phosphate  (cytosol)
   Genes: NBPJEL_01495

6. 1-Deoxy-D-xylulose-5-phosphate pyruvate-lyase (carboxylating) (rxn03909_c0), EC 2.2.1.7
   Pyruvate + H+ + Glyceraldehyde3-phosphate → CO2 + 1-deoxy-D-xylulose5-phosphate  (cytosol)
   Genes: NBPJEL_01590

7. ATP:4-methyl-5-(2-hydroxyethyl)-thiazole 2-phosphotransferase (rxn03075_c0), EC 2.7.1.50
   ATP + 4-Methyl-5--2-hydroxyethyl-thiazole → ADP + H+ + 4-Methyl-5--2-phosphoethyl-thiazole  (cytosol)
   Genes: NBPJEL_01495

Genes: NBPJEL_01495, NBPJEL_01490, NBPJEL_01590, NBPJEL_04220